Acylglycerides metabolism in Homo sapiens
Subsystem of HOP92 (SysBioChalmers/EnzymeConstrained_humanModels), a genome-scale metabolic model of Homo sapiens. It holds 20 reactions and 23 genes.

reaction | equation | compartment | EC | gene rule | PMID
HMR_0001 | chylomicron → chylomicron remnant + 77243 TAG-chylomicron pool | extracellular | 3.1.1.34, 3.1.1.23 | MGLL or ABHD12 or SDC1 or HSPG2 or ABHD6 | 3942763, 1279089, 5057882, 8728311, 16200213
HMR_0003: Triacylglycerol Lipase | 1,2-diacylglycerol-chylomicron pool + H2O → 1-acylglycerol-chylomicron pool + fatty acid-chylomicron pool | extracellular | 3.1.1.3 | PNPLA4 or LIPE or LIPG or DAGLA or DAGLB or PNPLA2 | -
HMR_0005 | 1-acylglycerol-chylomicron pool + H2O → glycerol + fatty acid-chylomicron pool | cytosol | 3.1.1.23 | MGLL or ABHD12 or ABHD6 | -
HMR_0449 | FAD + sn-glycerol-3-phosphate → DHAP + FADH2 | mitochondria | 1.1.5.3 | GPD2 | 7821823, 8687421, 8163052
HMR_0668 | 1,2-diacylglycerol-LD-PI pool + H2O → 1-acylglycerol-LD-PI pool + H+ + fatty acid pool | cytosol | 3.1.1.3 | PNPLA4 or LIPE or LIPG or DAGLA or DAGLB or PNPLA2 | 11812220, 15224187
HMR_0683 | 1-acylglycerol-LD-PI pool + H2O → glycerol + H+ + fatty acid pool | cytosol | 3.1.1.23 | MGLL or ABHD12 or ABHD6 | 15272052, 8526865, 889853, 9341166
HMR_0669 | 1,2-diacylglycerol-LD-PC pool + H2O → 1-acylglycerol-LD-PC pool + H+ + fatty acid pool | cytosol | 3.1.1.3 | PNPLA4 or LIPE or LIPG or DAGLA or DAGLB or PNPLA2 | 11812220, 15224187
HMR_0680 | 1-acylglycerol-LD-PC pool + H2O → glycerol + H+ + fatty acid pool | cytosol | 3.1.1.23 | MGLL or ABHD12 or ABHD6 | 15272052, 8526865, 889853, 9341166
HMR_0670 | 1,2-diacylglycerol-LD-PE pool + H2O → 1-acylglycerol-LD-PE pool + H+ + fatty acid pool | cytosol | 3.1.1.3 | PNPLA4 or LIPE or LIPG or DAGLA or DAGLB or PNPLA2 | 11812220, 15224187
HMR_0681 | 1-acylglycerol-LD-PE pool + H2O → glycerol + H+ + fatty acid pool | cytosol | 3.1.1.23 | MGLL or ABHD12 or ABHD6 | 15272052, 8526865, 889853, 9341166
HMR_0671 | 1,2-diacylglycerol-LD-PS pool + H2O → 1-acylglycerol-LD-PS pool + H+ + fatty acid pool | cytosol | 3.1.1.3 | PNPLA4 or LIPE or LIPG or DAGLA or DAGLB or PNPLA2 | 11812220, 15224187
HMR_0682 | 1-acylglycerol-LD-PS pool + H2O → glycerol + H+ + fatty acid pool | cytosol | 3.1.1.23 | MGLL or ABHD12 or ABHD6 | 15272052, 8526865, 889853, 9341166
HMR_0672: Triacylglycerol Lipase | 1,2-diacylglycerol-LD-SM pool + H2O → 1-acylglycerol-LD-SM pool + H+ + fatty acid pool | cytosol | 3.1.1.3 | PNPLA4 or LIPE or LIPG or DAGLA or DAGLB or PNPLA2 | 11812220, 15224187
HMR_0684 | 1-acylglycerol-LD-SM pool + H2O → glycerol + H+ + fatty acid pool | cytosol | 3.1.1.23 | MGLL or ABHD12 or ABHD6 | 15272052, 8526865, 889853, 9341166
HMR_7588 | DHAP + acyl-CoA pool → acylglycerone-phosphate + CoA | cytosol | 2.3.1.42 | GNPAT | -
HMR_0604 | 1,2-diacylglycerol-LD-TAG pool + ATP → ADP + H+ + phosphatidate-LD-TAG pool | cytosol | 2.7.1.107 | DGKG or DGKA or DGKD or DGKH or DGKQ or DGKZ or DGKE or DGKI | -
HMR_0605 | 1,2-diacylglycerol-LD-TAG pool + acyl-CoA pool → CoA + TAG-LD pool | cytosol | 2.3.1.20, 2.3.1.22 | DGAT2 or DGAT1 | 9789033
HMR_0665 | H2O + TAG-LD pool → 1,2-diacylglycerol-LD-TAG pool + H+ + fatty acid pool | cytosol | 3.1.1.3 | PNPLA4 or LIPE or LIPG or DAGLA or DAGLB or PNPLA2 | 11812220, 15224187
HMR_0667 | 1,2-diacylglycerol-LD-TAG pool + H2O → 1-acylglycerol-LD-TG1 pool + H+ + fatty acid pool | cytosol | 3.1.1.3 | PNPLA4 or LIPE or LIPG or DAGLA or DAGLB or PNPLA2 | 11812220, 15224187
HMR_0679 | 1-acylglycerol-LD-TG1 pool + H2O → glycerol + H+ + fatty acid pool | cytosol | 3.1.1.23 | MGLL or ABHD12 or ABHD6 | 15272052, 8526865, 889853, 9341166